KBase model GCF_000785495.1: Glycerophospholipid metabolism
Organism: Pimelobacter simplex
72 reactions and 20 genes.
The model file names no subsystems; reactions are grouped by the subsystem or pathway that their identifiers have in BiGG, VMH, KEGG or MetaCyc, so a group may be only a fragment of its pathway.

1. Lysophospholipase L1 (2-acylglycerophosphoethanolamine, n-C16:1) (periplasm) (rxn08807_c0), EC 3.1.1.5
   H2O + 1-Acyl-sn-glycero-3-phosphoethanolamine hexadec-9-enoyl <-> H+ + Glycerophosphoethanolamine + hexadecenoate  (cytosol)
   Genes: KR76_RS00805 and KR76_RS12960

2. Lysophospholipase L2 (2-acylglycerophosphoethanolamine, n-C12:0) (rxn08838_c0), EC 3.1.1.5
   H2O + 2-Acyl-sn-glycero-3-phosphoethanolamine dodecanoyl <-> H+ + Glycerophosphoethanolamine + ddca  (cytosol)
   Genes: KR76_RS00805 and KR76_RS12960

3. Lysophospholipase L1 (2-acylglycerophosphoethanolamine, n-C18:1) (periplasm) (rxn08809_c0), EC 3.1.1.5
   H2O + L-2-Lysophosphatidylethanolamine <-> H+ + Glycerophosphoethanolamine + octadecenoate  (cytosol)
   Genes: KR76_RS00805 and KR76_RS12960

4. Lysophospholipase L2 (2-acylglycerophosphoethanolamine, n-C16:0) (rxn08841_c0), EC 3.1.1.5
   H2O + 2-Acyl-sn-glycero-3-phosphoethanolamine (n-C16:0) <-> H+ + Palmitate + Glycerophosphoethanolamine  (cytosol)
   Genes: KR76_RS00805 and KR76_RS12960

5. Lysophospholipase L1 (2-acylglycerophosphotidate, n-C16:0) (periplasm) (rxn08799_c0), EC 3.1.1.5
   H2O + 1-hexadecanoyl-sn-glycerol 3-phosphate <-> 2 H+ + Glycerol-3-phosphate + Palmitate  (cytosol)
   Genes: KR76_RS00805 and KR76_RS12960

6. Lysophospholipase L2 (2-acylglycerophosphotidate, n-C12:0) (rxn08817_c0), EC 3.1.1.5
   H2O + 2-dodecanoyl-sn-glycerol 3-phosphate <-> 2 H+ + Glycerol-3-phosphate + ddca  (cytosol)
   Genes: KR76_RS00805 and KR76_RS12960

7. Lysophospholipase L1 (2-acylglycerophosphotidate, n-C12:0) (periplasm) (rxn08796_c0), EC 3.1.1.5
   H2O + 1-dodecanoyl-sn-glycerol 3-phosphate <-> H+ + Glycerol-3-phosphate + ddca  (cytosol)
   Genes: KR76_RS00805 and KR76_RS12960

8. Lysophospholipase L2 (2-acylglycerophosphotidate, n-C18:1) (rxn08823_c0), EC 3.1.1.5
   H2O + 2-octadec-11-enoyl-sn-glycerol 3-phosphate <-> 2 H+ + Glycerol-3-phosphate + octadecenoate  (cytosol)
   Genes: KR76_RS00805 and KR76_RS12960

9. Lysophospholipase L1 (2-acylglycerophosphotidate, n-C18:1) (periplasm) (rxn08802_c0), EC 3.1.1.5
   H2O + 1-octadec-11-enoyl-sn-glycerol 3-phosphate <-> 2 H+ + Glycerol-3-phosphate + octadecenoate  (cytosol)
   Genes: KR76_RS00805 and KR76_RS12960

10. sn-Glycerol-3-phosphate:NADP+ 2-oxidoreductase (rxn00612_c0), EC 1.1.1.94
   NADP + Glycerol-3-phosphate <-> NADPH + H+ + Glycerone-phosphate  (cytosol)
   Genes: KR76_RS18425

11. sn-Glycerol-3-phosphate:NAD+ 2-oxidoreductase (rxn00611_c0), EC 1.1.1.8, 1.1.1.94
   NAD + Glycerol-3-phosphate <-> NADH + H+ + Glycerone-phosphate  (cytosol)
   Genes: KR76_RS18425

12. Phosphatidylglycerol synthase (n-C16:0) (rxn09111_c0), EC 2.7.8.5
   Glycerol-3-phosphate + CDP-1,2-dihexadecanoylglycerol <-> CMP + Phosphatidylglycerophosphate dihexadecanoyl  (cytosol)
   Genes: pgsA [KR76_RS15605] and clsA [KR76_RS12820] and pgsA [KR76_RS14900]

13. Phosphatidylglycerol synthase (n-C18:1) (rxn09114_c0), EC 2.7.8.5
   Glycerol-3-phosphate + CDP-1,2-dioctadec-11-enoylglycerol <-> CMP + Phosphatidylglycerophosphate dioctadec-11-enoyl  (cytosol)
   Genes: pgsA [KR76_RS15605] and clsA [KR76_RS12820] and pgsA [KR76_RS14900]

14. Lysophospholipase L2 (2-acylglycerophosphotidate, n-C18:0) (rxn08822_c0), EC 3.1.1.5
   H2O + 2-octadecanoyl-sn-glycerol 3-phosphate <-> 2 H+ + Glycerol-3-phosphate + ocdca  (cytosol)
   Genes: KR76_RS00805 and KR76_RS12960

15. Lysophospholipase L1 (2-acylglycerophosphotidate, n-C18:0) (periplasm) (rxn08801_c0), EC 3.1.1.5
   H2O + 1-octadecanoyl-sn-glycerol 3-phosphate <-> H+ + Glycerol-3-phosphate + ocdca  (cytosol)
   Genes: KR76_RS00805 and KR76_RS12960

16. Lysophospholipase L2 (2-acylglycerophosphotidate, n-C16:1) (rxn08821_c0), EC 3.1.1.5
   H2O + 2-hexadec-9-enoyl-sn-glycerol 3-phosphate <-> 2 H+ + Glycerol-3-phosphate + hexadecenoate  (cytosol)
   Genes: KR76_RS00805 and KR76_RS12960

17. Phosphatidylglycerol synthase (n-C18:0) (rxn09113_c0), EC 2.7.8.5
   Glycerol-3-phosphate + CDP-1,2-dioctadecanoylglycerol <-> CMP + Phosphatidylglycerophosphate dioctadecanoyl  (cytosol)
   Genes: pgsA [KR76_RS15605] and clsA [KR76_RS12820] and pgsA [KR76_RS14900]

18. phosphatidylglycerol phosphate phosphatase (n-C18:0) (rxn09106_c0), EC 3.1.3.27
   H2O + Phosphatidylglycerophosphate dioctadecanoyl -> Phosphate + H+ + Phosphatidylglycerol dioctadecanoyl  (cytosol)

19. Lysophospholipase L2 (2-acylglycerophosphotidate, n-C16:0) (rxn08820_c0), EC 3.1.1.5
   H2O + 2-hexadecanoyl-sn-glycerol 3-phosphate <-> 2 H+ + Glycerol-3-phosphate + Palmitate  (cytosol)
   Genes: KR76_RS00805 and KR76_RS12960

20. Phosphatidylglycerol synthase (n-C14:1) (rxn09110_c0), EC 2.7.8.5
   Glycerol-3-phosphate + CDP-1,2-ditetradec-7-enoylglycerol <-> CMP + Phosphatidylglycerophosphate ditetradec-7-enoyl  (cytosol)
   Genes: pgsA [KR76_RS15605] and clsA [KR76_RS12820] and pgsA [KR76_RS14900]

21. sn-Glycero-3-phosphoethanolamine glycerophosphohydrolase (rxn01073_c0), EC 3.1.4.2, 3.1.4.46
   H2O + Glycerophosphoethanolamine <-> H+ + Glycerol-3-phosphate + Aminoethanol  (cytosol)
   Genes: KR76_RS13500 and KR76_RS07990 and KR76_RS06845 and KR76_RS25910

22. CTP:sn-glycerol-3-phosphate cytidylyltransferase (rxn00621_c0), EC 2.7.7.39
   CTP + Glycerol-3-phosphate <-> PPi + CDPglycerol  (cytosol)
   Genes: KR76_RS22615 and KR76_RS17525

23. Lysophospholipase L2 (2-acylglycerophosphotidate, n-C14:0) (rxn08818_c0), EC 3.1.1.5
   H2O + 2-tetradecanoyl-sn-glycerol 3-phosphate <-> 2 H+ + Glycerol-3-phosphate + Myristic acid  (cytosol)
   Genes: KR76_RS00805 and KR76_RS12960

24. Phosphatidylglycerol synthase (n-C14:0) (rxn09109_c0), EC 2.7.8.5
   Glycerol-3-phosphate + CDP-1,2-ditetradecanoylglycerol <-> CMP + Phosphatidylglycerophosphate ditetradecanoyl  (cytosol)
   Genes: pgsA [KR76_RS15605] and clsA [KR76_RS12820] and pgsA [KR76_RS14900]

25. Lysophospholipase L1 (2-acylglycerophosphotidate, n-C16:1) (periplasm) (rxn08800_c0), EC 3.1.1.5
   H2O + 1-hexadec-9-enoyl-sn-glycerol 3-phosphate <-> 2 H+ + Glycerol-3-phosphate + hexadecenoate  (cytosol)
   Genes: KR76_RS00805 and KR76_RS12960

26. Lysophospholipase L1 (2-acylglycerophosphotidate, n-C14:0) (periplasm) (rxn08797_c0), EC 3.1.1.5
   H2O + 1-tetradecanoyl-sn-glycerol 3-phosphate <-> H+ + Glycerol-3-phosphate + Myristic acid  (cytosol)
   Genes: KR76_RS00805 and KR76_RS12960

27. Phosphatidylglycerol synthase (n-C12:0) (rxn09108_c0), EC 2.7.8.5
   Glycerol-3-phosphate + CDP-1,2-didodecanoylglycerol <-> CMP + Phosphatidylglycerophosphate didodecanoyl  (cytosol)
   Genes: pgsA [KR76_RS15605] and clsA [KR76_RS12820] and pgsA [KR76_RS14900]

28. Phosphatidylglycerol synthase (n-C16:1) (rxn09112_c0), EC 2.7.8.5
   Glycerol-3-phosphate + CDP-1,2-dihexadec-9-enoylglycerol <-> CMP + Phosphatidylglycerophosphate dihexadec-9-enoyl  (cytosol)
   Genes: pgsA [KR76_RS15605] and clsA [KR76_RS12820] and pgsA [KR76_RS14900]

29. Lysophospholipase L2 (2-acylglycerophosphoethanolamine, n-C14:0) (rxn08839_c0), EC 3.1.1.5
   H2O + 2-Acyl-sn-glycero-3-phosphoethanolamine tetradecanoyl <-> H+ + Glycerophosphoethanolamine + Myristic acid  (cytosol)
   Genes: KR76_RS00805 and KR76_RS12960

30. Lysophospholipase L2 (2-acylglycerophosphoethanolamine, n-C18:1) (rxn08844_c0), EC 3.1.1.5
   H2O + 2-Acyl-sn-glycero-3-phosphoethanolamine octadec-11-enoyl <-> H+ + Glycerophosphoethanolamine + octadecenoate  (cytosol)
   Genes: KR76_RS00805 and KR76_RS12960

31. Lysophospholipase L2 (2-acylglycerophosphoethanolamine, n-C18:0) (rxn08843_c0), EC 3.1.1.5
   H2O + 2-Acyl-sn-glycero-3-phosphoethanolamine (n-C18:0) <-> H+ + Glycerophosphoethanolamine + ocdca  (cytosol)
   Genes: KR76_RS00805 and KR76_RS12960

32. Lysophospholipase L1 (2-acylglycerophosphoethanolamine, n-C14:0) (periplasm) (rxn08804_c0), EC 3.1.1.5
   H2O + 1-Acyl-sn-glycero-3-phosphoethanolamine tetradecanoyl <-> H+ + Glycerophosphoethanolamine + Myristic acid  (cytosol)
   Genes: KR76_RS00805 and KR76_RS12960

33. Lysophospholipase L1 (2-acylglycerophosphoethanolamine, n-C12:0) (periplasm) (rxn08803_c0), EC 3.1.1.5
   H2O + 1-Acyl-sn-glycero-3-phosphoethanolamine dodecanoyl <-> H+ + Glycerophosphoethanolamine + ddca  (cytosol)
   Genes: KR76_RS00805 and KR76_RS12960

34. Lysophospholipase L1 (2-acylglycerophosphoethanolamine, n-C16:0) (periplasm) (rxn08806_c0), EC 3.1.1.5
   H2O + 1-Acyl-sn-glycero-3-phosphoethanolamine hexadecanoyl <-> H+ + Palmitate + Glycerophosphoethanolamine  (cytosol)
   Genes: KR76_RS00805 and KR76_RS12960

35. Lysophospholipase L1 (2-acylglycerophosphoglycerol, n-C16:0) (periplasm) (rxn08813_c0), EC 3.1.1.5
   H2O + 1-Acyl-sn-glycero-3-phosphoglycerol hexadecanoyl <-> H+ + Palmitate + Glycerophosphoglycerol  (cytosol)
   Genes: KR76_RS00805 and KR76_RS12960

36. Lysophospholipase L2 (2-acylglycerophosphoglycerol, n-C16:0) (rxn08848_c0), EC 3.1.1.5
   H2O + 2-Acyl-sn-glycero-3-phosphoglycerol hexadecanoyl <-> H+ + Palmitate + Glycerophosphoglycerol  (cytosol)
   Genes: KR76_RS00805 and KR76_RS12960

37. Glycerophosphodiester phosphodiesterase (Glycerophosphoglycerol) (rxn08669_c0), EC 3.1.4.46
   H2O + Glycerophosphoglycerol -> H+ + Glycerol-3-phosphate + Glycerol  (cytosol)
   Genes: KR76_RS13500 and KR76_RS07990 and KR76_RS06845 and KR76_RS25910

38. Lysophospholipase L1 (2-acylglycerophosphoglycerol, n-C16:1) (periplasm) (rxn08814_c0), EC 3.1.1.5
   H2O + 1-Acyl-sn-glycero-3-phosphoglycerol hexadec-9-enoyl <-> H+ + Glycerophosphoglycerol + hexadecenoate  (cytosol)
   Genes: KR76_RS00805 and KR76_RS12960

39. Lysophospholipase L2 (2-acylglycerophosphoglycerol, n-C12:0) (rxn08845_c0), EC 3.1.1.5
   H2O + 2-Acyl-sn-glycero-3-phosphoglycerol dodecanoyl <-> H+ + ddca + Glycerophosphoglycerol  (cytosol)
   Genes: KR76_RS00805 and KR76_RS12960

40. Lysophospholipase L1 (2-acylglycerophosphoglycerol, n-C12:0) (periplasm) (rxn08810_c0), EC 3.1.1.5
   H2O + 1-Acyl-sn-glycero-3-phosphoglycerol dodecanoyl <-> H+ + ddca + Glycerophosphoglycerol  (cytosol)
   Genes: KR76_RS00805 and KR76_RS12960

41. Lysophospholipase L1 (2-acylglycerophosphoglycerol, n-C18:0) (periplasm) (rxn08815_c0), EC 3.1.1.5
   H2O + 1-Acyl-sn-glycero-3-phosphoglycerol octadecanoyl <-> H+ + ocdca + Glycerophosphoglycerol  (cytosol)
   Genes: KR76_RS00805 and KR76_RS12960

42. Lysophospholipase L2 (2-acylglycerophosphoglycerol, n-C18:0) (rxn08850_c0), EC 3.1.1.5
   H2O + 2-Acyl-sn-glycero-3-phosphoglycerol octadecanoyl <-> H+ + ocdca + Glycerophosphoglycerol  (cytosol)
   Genes: KR76_RS00805 and KR76_RS12960

43. Phospholipase A2 (phosphatidylethanolamine, n-C18:0) (periplasm) (rxn09156_c0), EC 3.1.1.4
   3 H+ + ocdca + L-2-Lysophosphatidylethanolamine -> H2O + phosphatidylethanolamine dioctadecanoyl  (cytosol)

44. Lysophospholipase L1 (2-acylglycerophosphoglycerol, n-C14:1) (periplasm) (rxn08812_c0), EC 3.1.1.5
   H2O + 1-Acyl-sn-glycero-3-phosphoglycerol tetradec-7-enoyl <-> H+ + Glycerophosphoglycerol + tetradecenoate  (cytosol)
   Genes: KR76_RS00805 and KR76_RS12960

45. Lysophospholipase L2 (2-acylglycerophosphoglycerol, n-C14:0) (rxn08846_c0), EC 3.1.1.5
   H2O + 2-Acyl-sn-glycero-3-phosphoglycerol tetradecanoyl <-> H+ + Glycerophosphoglycerol + Myristic acid  (cytosol)
   Genes: KR76_RS00805 and KR76_RS12960

46. Lysophospholipase L2 (2-acylglycerophosphoglycerol, n-C18:1) (rxn08851_c0), EC 3.1.1.5
   H2O + 2-Acyl-sn-glycero-3-phosphoglycerol octadec-11-enoyl <-> H+ + Glycerophosphoglycerol + octadecenoate  (cytosol)
   Genes: KR76_RS00805 and KR76_RS12960

47. Lysophospholipase L1 (2-acylglycerophosphoglycerol, n-C14:0) (periplasm) (rxn08811_c0), EC 3.1.1.5
   H2O + 1-Acyl-sn-glycero-3-phosphoglycerol tetradecanoyl <-> H+ + Glycerophosphoglycerol + Myristic acid  (cytosol)
   Genes: KR76_RS00805 and KR76_RS12960

48. Lysophospholipase L1 (2-acylglycerophosphoglycerol, n-C18:1) (periplasm) (rxn08816_c0), EC 3.1.1.5
   H2O + 1-Acyl-sn-glycero-3-phosphoglycerol octadec-11-enoyl <-> H+ + Glycerophosphoglycerol + octadecenoate  (cytosol)
   Genes: KR76_RS00805 and KR76_RS12960

49. Lysophospholipase L2 (2-acylglycerophosphoglycerol, n-C16:1) (rxn08849_c0), EC 3.1.1.5
   H2O + 2-Acyl-sn-glycero-3-phosphoglycerol hexadec-9-enoyl <-> H+ + Glycerophosphoglycerol + hexadecenoate  (cytosol)
   Genes: KR76_RS00805 and KR76_RS12960

50. Lysophospholipase L2 (2-acylglycerophosphoethanolamine, n-C16:1) (rxn08842_c0), EC 3.1.1.5
   H2O + 2-Acyl-sn-glycero-3-phosphoethanolamine hexadec-9-enoyl <-> H+ + Glycerophosphoethanolamine + hexadecenoate  (cytosol)
   Genes: KR76_RS00805 and KR76_RS12960

51. Lysophospholipase L1 (2-acylglycerophosphoethanolamine, n-C14:1) (periplasm) (rxn08805_c0), EC 3.1.1.5
   H2O + 1-Acyl-sn-glycero-3-phosphoethanolamine tetradec-7-enoyl <-> H+ + Glycerophosphoethanolamine + tetradecenoate  (cytosol)
   Genes: KR76_RS00805 and KR76_RS12960

52. ethanolamine ammonia-lyase (acetaldehyde-forming) (rxn00539_c0), EC 4.3.1.7
   Aminoethanol -> NH3 + Acetaldehyde  (cytosol)
   Genes: KR76_RS23260 or eutC [KR76_RS23265]

53. 1-tetradecanoyl-sn-glycerol 3-phosphate O-acyltransferase (n-C14:0) (rxn08084_c0), EC 2.3.1.51
   H+ + Myristoyl-ACP + 1-tetradecanoyl-sn-glycerol 3-phosphate -> ACP + 1,2-ditetradecanoyl-sn-glycerol 3-phosphate  (cytosol)
   Genes: KR76_RS11125 and KR76_RS00340 and KR76_RS12660 and KR76_RS27625 and KR76_RS24965 and KR76_RS18430

54. CDP-diacylglycerol synthetase (n-C14:0) (rxn08307_c0), EC 2.7.7.41
   CTP + 1,2-ditetradecanoyl-sn-glycerol 3-phosphate <-> PPi + H+ + CDP-1,2-ditetradecanoylglycerol  (cytosol)
   Genes: KR76_RS18145

55. 1-tetradecanoyl-sn-glycerol 3-phosphate O-acyltransferase (n-C12:0) (rxn08083_c0), EC 2.3.1.51
   H+ + Dodecanoyl-ACP + 1-dodecanoyl-sn-glycerol 3-phosphate -> ACP + 1,2-didodecanoyl-sn-glycerol 3-phosphate  (cytosol)
   Genes: KR76_RS11125 and KR76_RS00340 and KR76_RS12660 and KR76_RS27625 and KR76_RS24965 and KR76_RS18430

56. CDP-diacylglycerol synthetase (n-C12:0) (rxn08306_c0), EC 2.7.7.41
   CTP + 1,2-didodecanoyl-sn-glycerol 3-phosphate <-> PPi + H+ + CDP-1,2-didodecanoylglycerol  (cytosol)
   Genes: KR76_RS18145

57. sn-Glycero-3-phosphocholine glycerophosphohydrolase (rxn00758_c0), EC 3.1.4.2, 3.1.4.46
   H2O + Glycerophosphocholine -> H+ + Glycerol-3-phosphate + Choline  (cytosol)
   Genes: KR76_RS13500 and KR76_RS07990 and KR76_RS06845 and KR76_RS25910

58. 1-hexadecanoyl-sn-glycerol 3-phosphate O-acyltransferase (n-C16:0) (rxn08086_c0), EC 2.3.1.51
   H+ + Palmitoyl-ACP + 1-hexadecanoyl-sn-glycerol 3-phosphate -> ACP + 1,2-dihexadecanoyl-sn-glycerol 3-phosphate  (cytosol)
   Genes: KR76_RS11125 and KR76_RS00340 and KR76_RS12660 and KR76_RS27625 and KR76_RS24965 and KR76_RS18430

59. CDP-diacylglycerol synthetase (n-C16:0) (rxn08309_c0), EC 2.7.7.41
   CTP + 1,2-dihexadecanoyl-sn-glycerol 3-phosphate <-> PPi + H+ + CDP-1,2-dihexadecanoylglycerol  (cytosol)
   Genes: KR76_RS18145

60. Lysophospholipase L1 (2-acylglycerophosphotidate, n-C14:1) (periplasm) (rxn08798_c0), EC 3.1.1.5
   H2O + 1-tetradec-7-enoyl-sn-glycerol 3-phosphate -> 2 H+ + Glycerol-3-phosphate + tetradecenoate  (cytosol)
   Genes: KR76_RS00805 and KR76_RS12960

61. 1-tetradec-7-enoyl-sn-glycerol 3-phosphate O-acyltransferase (n-C14:1) (rxn08085_c0), EC 2.3.1.51
   H+ + Tetradecenoyl-ACP + 1-tetradec-7-enoyl-sn-glycerol 3-phosphate -> ACP + 1,2-ditetradec-7-enoyl-sn-glycerol 3-phosphate  (cytosol)
   Genes: KR76_RS11125 and KR76_RS00340 and KR76_RS12660 and KR76_RS27625 and KR76_RS24965 and KR76_RS18430

62. CDP-diacylglycerol synthetase (n-C14:1) (rxn08308_c0), EC 2.7.7.41
   CTP + 1,2-ditetradec-7-enoyl-sn-glycerol 3-phosphate <-> PPi + H+ + CDP-1,2-ditetradec-7-enoylglycerol  (cytosol)
   Genes: KR76_RS18145

63. Lysophospholipase L2 (2-acylglycerophosphoglycerol, n-C14:1) (rxn08847_c0), EC 3.1.1.5
   H2O + 2-Acyl-sn-glycero-3-phosphoglycerol tetradec-7-enoyl -> H+ + Glycerophosphoglycerol + tetradecenoate  (cytosol)
   Genes: KR76_RS00805 and KR76_RS12960

64. 1-octadec-7-enoyl-sn-glycerol 3-phosphate O-acyltransferase (n-C18:1) (rxn08089_c0), EC 2.3.1.51
   H+ + Octadecenoyl-ACP + 1-octadec-11-enoyl-sn-glycerol 3-phosphate -> ACP + 1,2-dioctadec-11-enoyl-sn-glycerol 3-phosphate  (cytosol)
   Genes: KR76_RS11125 and KR76_RS00340 and KR76_RS12660 and KR76_RS27625 and KR76_RS24965 and KR76_RS18430

65. CDP-diacylglycerol synthetase (n-C18:1) (rxn08312_c0), EC 2.7.7.41
   CTP + 1,2-dioctadec-11-enoyl-sn-glycerol 3-phosphate <-> PPi + H+ + CDP-1,2-dioctadec-11-enoylglycerol  (cytosol)
   Genes: KR76_RS18145

66. Lysophospholipase L2 (2-acylglycerophosphoethanolamine, n-C14:1) (rxn08840_c0), EC 3.1.1.5
   H2O + 2-Acyl-sn-glycero-3-phosphoethanolamine tetradec-7-enoyl -> H+ + Glycerophosphoethanolamine + tetradecenoate  (cytosol)
   Genes: KR76_RS00805 and KR76_RS12960

67. 1-octadecanoyl-sn-glycerol 3-phosphate O-acyltransferase (n-C18:0) (rxn08088_c0), EC 2.3.1.51
   2 H+ + Octadecanoyl-ACP + 1-octadecanoyl-sn-glycerol 3-phosphate -> ACP + 1,2-dioctadecanoyl-sn-glycerol 3-phosphate  (cytosol)
   Genes: KR76_RS11125 and KR76_RS00340 and KR76_RS12660 and KR76_RS27625 and KR76_RS24965 and KR76_RS18430

68. CDP-diacylglycerol synthetase (n-C18:0) (rxn08311_c0), EC 2.7.7.41
   CTP + 1,2-dioctadecanoyl-sn-glycerol 3-phosphate <-> PPi + H+ + CDP-1,2-dioctadecanoylglycerol  (cytosol)
   Genes: KR76_RS18145

69. 1-hexadec-7-enoyl-sn-glycerol 3-phosphate O-acyltransferase (n-C16:1) (rxn08087_c0), EC 2.3.1.51
   H+ + Hexadecenoyl-ACP + 1-hexadec-9-enoyl-sn-glycerol 3-phosphate -> ACP + 1,2-dihexadec-9-enoyl-sn-glycerol 3-phosphate  (cytosol)
   Genes: KR76_RS11125 and KR76_RS00340 and KR76_RS12660 and KR76_RS27625 and KR76_RS24965 and KR76_RS18430

70. CDP-diacylglycerol synthetase (n-C16:1) (rxn08310_c0), EC 2.7.7.41
   CTP + 1,2-dihexadec-9-enoyl-sn-glycerol 3-phosphate <-> PPi + H+ + CDP-1,2-dihexadec-9-enoylglycerol  (cytosol)
   Genes: KR76_RS18145

71. Lysophospholipase L1 (2-acylglycerophosphoethanolamine, n-C18:0) (periplasm) (rxn08808_c0), EC 3.1.1.5
   H2O + H+ + L-2-Lysophosphatidylethanolamine -> Glycerophosphoethanolamine + ocdca  (cytosol)
   Genes: KR76_RS00805 and KR76_RS12960

72. Lysophospholipase L2 (2-acylglycerophosphotidate, n-C14:1) (rxn08819_c0), EC 3.1.1.5
   H2O + 2-tetradec-7-enoyl-sn-glycerol 3-phosphate -> 2 H+ + Glycerol-3-phosphate + tetradecenoate  (cytosol)
   Genes: KR76_RS00805 and KR76_RS12960